Path2Models BMID000000140394: Reactions with no subsystem (part 2 of 4)
Organism: Heliobacterium modesticaldum (strain ATCC 51547 / Ice1)
631 reactions and 376 genes.

reaction | equation | compartment | EC | gene rule | PMID
MNXR62184_i | H(+) + UDP + triiodothyroacetate ether glucuronide <=> 3,3',5-triiodothyroacetate + UDP-alpha-D-glucuronate(3-) | intracellular | 2.4.1.17 | MetaCyc_GI46_21_MONOMER | -
MNXR64126_i | (-)-cotinine + UDP-alpha-D-glucuronate(3-) <=> cotinine-glucuronide + UDP | intracellular | 2.4.1.17 | MetaCyc_GI46_21_MONOMER | -
MNXR64214_i | UDP + a glucuronosylated glucuronoside acceptor <=> a non-glucuronosylated glucuronoside acceptor + UDP-alpha-D-glucuronate(3-) | intracellular | 2.4.1.17 | MetaCyc_GI46_21_MONOMER | -
MNXR64121_i | H(+) + UDP + trans-3-hydroxycotinine-glucuronide <=> trans-3-hydroxycotinine + UDP-alpha-D-glucuronate(3-) | intracellular | 2.4.1.17 | MetaCyc_GI46_21_MONOMER | -
MNXR23934_i | H(+) + NADH(2-) + a trans-octadec-2-enoyl-[acp] <=> a stearoyl-[acp] + NAD(+) | intracellular | 1.3.1.9 | - | -
MNXR62886_i | stearate + ATP + holo-[acyl-carrier protein] <=> diphosphate(3-) + AMP + a stearoyl-[acp] | intracellular | 6.2.1.20 | - | -
MNXR63775_i | H2O + a stearoyl-[acp] <=> H(+) + stearate + holo-[acyl-carrier protein] | intracellular | 3.1.2.14 | - | -
MNXR54932_i | ATP + laurate + holo-[acyl-carrier protein] <=> diphosphate(3-) + AMP + a dodecanoyl-[acp] | intracellular | 6.2.1.20 | MetaCyc_GI46_2802_MONOMER | -
MNXR37884_i | CO(2) + a 3-oxo-myristoyl-[acp] + holo-[acyl-carrier protein] <=> a dodecanoyl-[acp] + a malonyl-[acp] | intracellular | 2.3.1.41 | - | -
RXN3O-1803 | a palmitoyl-[acp] + a malonyl-[acp] <=> a 3-oxo-stearoyl-[acp] + CO(2) + holo-[acyl-carrier protein] | intracellular | - | - | -
MNXR63788_i | H(+) + a palmitoyl-[acp] + malonyl-CoA <=> a 3-oxo-stearoyl-[acp] + CoA + CO(2) | intracellular | 2.3.1.41 | - | -
MNXR731_i: R03758 | 2 H(+) + L-2-amino-3-oxobutanoate <=> ammonioacetone + CO(2) | intracellular | 1.1.1.103 | - | -
MNXR63219_i | H(+) + a 2(R)-hydroperoxy fatty acid <=> CO(2) + H2O + fatty aldehyde | intracellular | - | - | -
MNXR36778_i | a 3-oxo-cis-vaccenoyl-[acp] + CO(2) + holo-[acyl-carrier protein] <=> a palmitoleoyl-[acp] + a malonyl-[acp] | intracellular | 2.3.1.179 | - | -
MNXR62017_i | H(+) + holo-[acyl-carrier protein] + malonyl-CoA <=> CoA + a malonyl-[acp] | intracellular | 2.3.1.39 | MetaCyc_GI46_2156_MONOMER | -
MNXR37883_i | CO(2) + a 3-oxo-dodecanoyl-[acp] + holo-[acyl-carrier protein] <=> a decanoyl-[acp] + a malonyl-[acp] | intracellular | 2.3.1.41 | - | -
MNXR23951_i | H(+) + NADH(2-) + a trans-Δ2-decenoyl-[acp] <=> a decanoyl-[acp] + NAD(+) | intracellular | 1.3.1.9 | - | -
MNXR8037_i: fluoroacetaldehyde:NAD+ oxidoreductase | H2O + fluoroacetaldehyde + NAD(+) <=> 2 H(+) + NADH(2-) + fluoroacetate | intracellular | 1.2.1.69 | - | -
MNXR22348_i | NADH(2-) + H2O <=> (6S)-6beta-hydroxy-1,4,5,6-tetrahydronicotinamide adenine dinucleotide | intracellular | - | - | -
MNXR22349_i | NADH(2-) + H2O <=> (6R)-6beta-hydroxy-1,4,5,6-tetrahydronicotinamide adenine dinucleotide | intracellular | - | - | -
MNXR2968_i: L-Histidinol:NAD+ oxidoreductase | 3 H(+) + 2 NADH(2-) + L-histidine zwitterion <=> L-histidinol(1+) + H2O + 2 NAD(+) | intracellular | 1.1.1.23 | MetaCyc_GI46_3065_MONOMER | -
MNXR24110_i | H(+) + NADH(2-) + a [pyruvate dehydrogenase E2 protein] N6-lipoyl-L-lysine <=> a [pyruvate dehydrogenase E2 protein] N6-dihydrolipoyl-L-lysine + NAD(+) | intracellular | 1.8.1.4 | - | -
MNXR24111_i | CoA + a [pyruvate dehydrogenase E2 protein] N6-S-acetyldihydrolipoyl-L-lysine <=> a [pyruvate dehydrogenase E2 protein] N6-dihydrolipoyl-L-lysine + acetyl-CoA(4-) | intracellular | 2.3.1.12 | - | -
MNXR48676_i: Acetyl-CoA:carbon-dioxide ligase (ADP-forming) | acetyl-CoA(4-) + Carboxybiotin-carboxyl-carrier protein <=> malonyl-CoA(5-) + Holo-[carboxylase] | intracellular | 6.4.1.2 | HM1_0080 or HM1_0081 or HM1_0283 | -
MNXR48675_i: biotin-carboxyl-carrier-protein:carbon-dioxide ligase (ADP-forming) | ATP + bicarbonate + Holo-[carboxylase] <=> Carboxybiotin-carboxyl-carrier protein + ADP + phosphate | intracellular | 6.3.4.14 | HM1_0283 or HM1_0080 or HM1_0081 | -
MNXR63000_i | H(+) + CoA + H2O + N-acetylglutaminylglutamine <=> acetyl-CoA(4-) + 2 L-glutamine zwitterion | intracellular | - | - | -
MNXR63950_i | CoA + 3-oxo-5,6-dehydrosuberyl-CoA <=> acetyl-CoA(4-) + 2,3-dehydroadipyl-CoA | intracellular | 2.3.1.16, 2.3.1.n11 | MetaCyc_GI46_72_MONOMER | -
MNXR63951_i | H2O + 2,3-dehydroadipyl-CoA <=> 3-hydroxyadipyl-CoA | intracellular | 4.2.1.17 | MetaCyc_GI46_1076_MONOMER | -
MNXR63213_i | CoA + 3-oxoadipyl-CoA(5-) <=> acetyl-CoA(4-) + succinyl-CoA | intracellular | 2.3.1.174 | MetaCyc_GI46_72_MONOMER | -
MNXR61980_i | CoA + O-succinyl-L-homoserinate(1-) <=> L-homoserine zwitterion + succinyl-CoA | intracellular | 2.3.1.46 | - | -
MNXR63852_i | H(+) + a [2-oxoglutarate dehydrogenase E2 protein] N6-dihydrolipoyl-L-lysine + succinyl-CoA <=> CoA + a [2-oxoglutarate dehydrogenase E2 protein] N6-S-succinyldihydrolipoyl-L-lysine | intracellular | 2.3.1.61 | - | -
MNXR19607_i | 2 H(+) + a [2-oxoglutarate dehydrogenase E2 protein] N6-lipoyl-L-lysine + 2-oxoglutarate <=> a [2-oxoglutarate dehydrogenase E2 protein] N6-S-succinyldihydrolipoyl-L-lysine + CO(2) | intracellular | 1.2.4.2 | - | -
MNXR62641_i | 2 H(+) + 2-Methyl-4-amino-5-hydroxymethylpyrimidine diphosphate + (R,Z)- 2-(2-carboxy-4-methylthiazol-5(2H)-ylidene)ethyl phosphate <=> diphosphate(3-) + CO(2) + thiamine(1+) monophosphate(2-) | intracellular | 2.5.1.3 | - | -
MNXR62640_i | 2 H(+) + 2-Methyl-4-amino-5-hydroxymethylpyrimidine diphosphate + 2-(2-carboxy-4-methylthiazol-5-yl)ethyl phosphate <=> diphosphate(3-) + CO(2) + thiamine(1+) monophosphate(2-) | intracellular | 2.5.1.3 | MetaCyc_GI46_113_MONOMER | -
MNXR22886_i | H(+) + 3-methyl-2-oxobutanoate <=> CO(2) + isobutyraldehyde | intracellular | 4.1.1.72 | MetaCyc_GI46_1507_MONOMER | -
MNXR24112_i | H(+) + pyruvate + a [pyruvate dehydrogenase E2 protein] N6-lipoyl-L-lysine <=> CO(2) + a [pyruvate dehydrogenase E2 protein] N6-S-acetyldihydrolipoyl-L-lysine | intracellular | 1.2.4.1 | - | -
MNXR62612_i | Thiamine diphosphate + a [pyruvate dehydrogenase E2 protein] N6-S-acetyldihydrolipoyl-L-lysine <=> a [pyruvate dehydrogenase E2 protein] N6-lipoyl-L-lysine + 2-Hydroxyethyl-ThPP | intracellular | - | - | -
MNXR56370_i: 2-Acetolactate pyruvate-lyase (carboxylating) | pyruvate + 2-Hydroxyethyl-ThPP <=> H(+) + 2-acetyllactate + Thiamine diphosphate | intracellular | 2.2.1.6 | HM1_1512 or HM1_1514 or HM1_1979 or HM1_1980 | -
MNXR61625_i | CoA + 2-oxoglutarate + NAD(+) <=> NADH(2-) + CO(2) + succinyl-CoA | intracellular | - | - | -
MNXR64187_i | ADP + phosphate + succinyl-CoA <=> CoA + succinate(2-) + ATP | intracellular | 6.2.1.5 | MetaCyc_GI46_408_MONOMER or MetaCyc_GI46_409_MONOMER | -
MNXR15065_i: R02508 | H(+) + succinate(2-) + cystathionine <=> L-cysteine zwitterion + O-succinyl-L-homoserinate(1-) | intracellular | 2.5.1.48 | HM1_1730 | -
MNXR15807_i: O3-acetyl-L-serine:thiosulfate 2-amino-2-carboxyethyltransferase (reducing, L-cysteine-forming) | H(+) + thioredoxin + trioxidosulfanidosulfate(1-) + O-acetyl-L-serine zwitterion <=> thioredoxin disulfide + acetate + L-cysteine zwitterion + HSO(3)(-) | intracellular | 2.5.1.47, 2.5.1.49, 4.2.99.8 | HM1_1681 or HM1_1734 or HM1_0096 | -
MNXR49050_i | H(+) + acetate + 6-(alpha-D-glucosaminyl)-1-phosphatidyl-1D-myo-inositol <=> a 6-(N-acetyl-D-glucosaminyl)-1-phosphatidyl-1D-myo-inositol + H2O | intracellular | 3.5.1.89 | MetaCyc_GI46_2032_MONOMER | -
MNXR585_i: O-acetyl-L-homoserine:methanethiol 3-amino-3-carboxypropyltransferase | H(+) + acetate + L-methionine zwitterion <=> methanethiol + O-acetyl-L-homoserine zwitterion | intracellular | 2.5.1.49, 4.2.99.10 | MetaCyc_GI46_96_MONOMER or MetaCyc_GI46_2515_MONOMER | -
RXN-14007 | 1-methylthio-xylulose 5-phosphate: C6H11O7PS + 2 H(+) <=> 1-deoxy-D-xylulose 5-phosphate(2-) + methanethiol | intracellular | - | - | -
MNXR17318_i: R07464 | 4-methyl-5-(2-phosphonatooxyethyl)thiazole(2-) <=> C15815 + 1-deoxy-D-xylulose 5-phosphate(2-) + L-tyrosine zwitterion | intracellular | - | HM1_2031 or HM1_2030 | -
MNXR17319_i: R07465 | 2-iminoacetate + C15815 + L-tyrosine zwitterion <=> 4-methyl-5-(2-phosphonatooxyethyl)thiazole(2-) | intracellular | - | HM1_2031 | -
MNXR24802_i | 2-iminoacetate + 1-deoxy-D-xylulose 5-phosphate(2-) + a thiocarboxy-adenylated-[ThiS-Protein] <=> a ThiS sulfur-carrier protein + 2 H2O + (R,Z)- 2-(2-carboxy-4-methylthiazol-5(2H)-ylidene)ethyl phosphate | intracellular | 2.8.1.10 | - | -
MNXR24017_i | diphosphate(3-) + a carboxy-adenylated-[ThiS sulfur-carrier protein] <=> a ThiS sulfur-carrier protein + ATP | intracellular | 2.7.7.73 | - | -
MNXR32316_i | H(+) + S-adenosyl-L-homocysteine + acetate + precorrin-6A <=> precorrin-5(8-) + S-adenosyl-L-methionine + H2O | intracellular | 2.1.1.152 | MetaCyc_GI46_2405_MONOMER | -
MNXR8095_i: S-adenosyl-L-methionine:fluoride adenosyltransferase | 5'-deoxy-5'-fluoroadenosine + L-methionine zwitterion <=> S-adenosyl-L-methionine + fluoride | intracellular | 2.5.1.63 | - | -
MNXR24845_i | S-adenosyl-L-homocysteine + N7-methylguanine46 in tRNA <=> guanine46 in tRNA + S-adenosyl-L-methionine | intracellular | 2.1.1.33 | MetaCyc_GI46_562_MONOMER | -
MNXR20781_i | S-adenosyl-L-methionine + an inactive ribonucleoside triphosphate reductase <=> an active ribonucleoside triphosphate reductase + 5'-deoxyadenosine + L-methionine zwitterion | intracellular | 1.97.1.- | MetaCyc_GI46_2068_MONOMER | -
MNXR49040_i | H(+) + biotin + 2 5'-deoxyadenosine + 2 L-methionine zwitterion + an unsulfurated sulfur acceptor <=> dethiobiotin(1-) + 2 S-adenosyl-L-methionine + S-sulfanyl-[acceptor] | intracellular | 2.8.1.6 | MetaCyc_GI46_390_MONOMER or MetaCyc_GI46_1670_MONOMER or MetaCyc_GI46_2360_MONOMER | -
MNXR49618_i | an L-cysteine desulfurase + S-sulfanyl-[acceptor] <=> an [L-cysteine desulfurase]-S-sulfanyl-L-cysteine + a sulfur acceptor | intracellular | - | MetaCyc_GI46_1856_MONOMER | -
MNXR22265_i | AMP + an L-cysteine desulfurase + a thiocarboxy-adenylated-[ThiS-Protein] <=> an [L-cysteine desulfurase]-S-sulfanyl-L-cysteine + a carboxy-adenylated-[ThiS sulfur-carrier protein] | intracellular | - | - | -
MNXR24160_i | L-cysteine zwitterion + an L-cysteine desulfurase <=> L-alanine zwitterion + an [L-cysteine desulfurase]-S-sulfanyl-L-cysteine | intracellular | 2.8.1.7 | MetaCyc_GI46_1856_MONOMER | -
MNXR49832_i | L-cysteine zwitterion + a [ThiI sulfur-carrier protein]-L-cysteine <=> a [ThiI sulfur-carrier protein]-S-sulfanylcysteine + L-alanine zwitterion | intracellular | 2.8.1.7 | MetaCyc_GI46_1856_MONOMER | -
MNXR24016_i | a ThiI sulfur-carrier protein + AMP + a thiocarboxy-adenylated-[ThiS-Protein] <=> a [ThiI sulfur-carrier protein]-S-sulfanylcysteine + a carboxy-adenylated-[ThiS sulfur-carrier protein] | intracellular | - | - | -
MNXR62633_i | H(+) + L-cysteine zwitterion + a sulfur acceptor <=> L-alanine zwitterion + S-sulfanyl-[acceptor] | intracellular | 2.8.1.7 | MetaCyc_GI46_1856_MONOMER | -
MNXR6043_i | S-adenosyl-L-homocysteine + precorrin-2(7-) <=> S-adenosyl-L-methionine + precorrin-1(8-) | intracellular | 2.1.1.107 | MetaCyc_GI46_1955_MONOMER | -
MNXR5475_i: S-adenosyl-L-methionine:uroporphyrinogen-III C-methyltransferase | H(+) + S-adenosyl-L-homocysteine + precorrin-1(8-) <=> S-adenosyl-L-methionine + uroporphyrinogen III(8-) | intracellular | 2.1.1.107 | MetaCyc_GI46_1955_MONOMER | -
MNXR9219_i | 2 H(+) + S-adenosyl-L-methionine + cobalt-precorrin-7 <=> CO(2) + S-adenosyl-L-homocysteine + cobalt-precorrin-8x | intracellular | 2.1.1.196 | MetaCyc_GI46_2403_MONOMER | -
MNXR37818_i | cobalt-precorrin-8x <=> cobyrinate | intracellular | - | MetaCyc_GI46_2410_MONOMER | -
MNXR63614_i | 2 H2O + 2 ATP + 2 L-glutamine zwitterion + cobyrinate <=> 3 H(+) + 2 ADP + 2 L-glutamate + 2 phosphate + cob(II)yrinic acid a,c diamide(4-) | intracellular | 6.3.5.11 | MetaCyc_GI46_1054_MONOMER or MetaCyc_GI46_2415_MONOMER | -
MNXR62101_i | 3 H(+) + flavin mononucleotide + 2 cob(I)yrinate a,c-diamide <=> FMNH2 + 2 cob(II)yrinic acid a,c diamide(4-) | intracellular | 1.16.8.1 | - | -
MNXR23444_i | H(+) + NADH(2-) + FMNH2 + dioxygen <=> 5,6-dimethylbenzimidazole + D-erythrose 4-phosphate(2-) + unknown + NAD(+) | intracellular | 1.14.99.40 | - | -
MNXR24134_i | selenophosphate + tRNA containing 5-methylaminomethyl-2-thiouridylate <=> tRNA containing 5-methylaminomethyl-2-selenouridine + unknown | intracellular | - | MetaCyc_GI46_2331_MONOMER | -
MNXR22917_i | H(+) + NADH(2-) + a [2-oxoglutarate dehydrogenase E2 protein] N6-lipoyl-L-lysine <=> a [2-oxoglutarate dehydrogenase E2 protein] N6-dihydrolipoyl-L-lysine + NAD(+) | intracellular | 1.8.1.4 | - | -
MNXR4132_i: pyruvate:NAD+ 2-oxidoreductase (CoA-acetylating) | CoA + pyruvate + NAD(+) <=> NADH(2-) + CO(2) + acetyl-CoA(4-) | intracellular | 1.2.1.-, 1.2.1.51, 1.2.4.1, 1.8.1.4, 2.3.1.12 | - | -
MNXR61852_i | H(+) + ADP + phosphate + malonyl-CoA <=> acetyl-CoA(4-) + ATP + bicarbonate | intracellular | 6.4.1.2 | MetaCyc_GI46_80_MONOMER or MetaCyc_GI46_500_MONOMER | -
MNXR1067_i: R07641 | 2 H(+) + carbamoyl phosphate(2-) + 2 ADP + phosphate <=> NH4(+) + 2 ATP + bicarbonate | intracellular | 6.3.4.16, 6.3.5.5 | MetaCyc_GI46_1427_MONOMER or MetaCyc_GI46_1428_MONOMER or MetaCyc_GI46_2101_MONOMER or MetaCyc_GI46_2102_MONOMER | -
MNXR20175_i | H(+) + a carboxylated-biotinylated [BCCP dimer] + ADP + phosphate <=> ATP + bicarbonate + a biotinylated [BCCP dimer] | intracellular | 6.3.4.14 | MetaCyc_GI46_500_MONOMER | -
MNXR6776_i | oxaloacetate + phosphate <=> bicarbonate + phosphoenolpyruvate | intracellular | 4.1.1.31 | - | -
MNXR62080_i | H(+) + ADP + phosphate + (S)-methylmalonyl-CoA <=> ATP + bicarbonate + propanoyl-CoA | intracellular | 6.4.1.3 | MetaCyc_GI46_405_MONOMER | -
MNXR62675_i | H(+) + NADH(2-) + propanoyl-CoA <=> CoA + NAD(+) + propanal | intracellular | 1.2.1.- | - | -
MNXR22320_i | H(+) + NADH(2-) + 3,24-dioxocholest-4-en-26-oyl-CoA <=> NAD(+) + 24-hydroxy-3-oxocholest-4-en-26-oyl-CoA | intracellular | 1.1.1.35 | MetaCyc_GI46_73_MONOMER or MetaCyc_GI46_1074_MONOMER | -
MNXR37261_i | H2O + NAD(+) + precorrin-3B <=> H(+) + NADH(2-) + precorrin-3A(7-) + dioxygen | intracellular | 1.14.13.83 | - | -
MNXR22324_i | H(+) + NADH(2-) + 3,22-dioxochol-4-en-24-oyl-CoA <=> NAD(+) + 22-hydroxy-3-oxochol-4-en-24-oyl-CoA | intracellular | 1.1.1.35 | MetaCyc_GI46_73_MONOMER or MetaCyc_GI46_1074_MONOMER | -
MNXR22345_i | H(+) + NADH(2-) + 3-[(3aS,4S,5R,7aS)-5-hydroxy-7a-methyl-1-oxo-octahydro-1H-inden-4-yl]-3-oxopropanoyl-CoA <=> NAD(+) + 3-[(3aS,4S,5R,7aS)-5-hydroxy-7a-methyl-1-oxo-octahydro-1H-inden-4-yl]-3-hydroxypropanoyl-CoA | intracellular | 1.1.1.35 | MetaCyc_GI46_73_MONOMER or MetaCyc_GI46_1074_MONOMER | -
MNXR22344_i | H2O + (2E)-3-[(3aS,4S,5R,7aS)-5-hydroxy-7a-methyl-1-oxo-octahydro-1H-inden-4-yl]prop-2-enoyl-CoA <=> 3-[(3aS,4S,5R,7aS)-5-hydroxy-7a-methyl-1-oxo-octahydro-1H-inden-4-yl]-3-hydroxypropanoyl-CoA | intracellular | 4.2.1.- | - | -
MNXR61936_i | 2 H(+) + NADH(2-) + sirohydrochlorin <=> H(+) + precorrin-2(7-) + NAD(+) | intracellular | 1.3.1.76 | MetaCyc_GI46_1955_MONOMER | -
MNXR63613_i | 4 H(+) + cobalt-precorrin-2 <=> precorrin-2(7-) + Co(2+) | intracellular | 4.99.1.3 | MetaCyc_GI46_2409_MONOMER | -
MNXR4115_i | H(+) + precorrin-3A(7-) + S-adenosyl-L-homocysteine <=> S-adenosyl-L-methionine + precorrin-2(7-) | intracellular | 2.1.1.130 | MetaCyc_GI46_2404_MONOMER | -
MNXR17541_i | H(+) + S-adenosyl-L-homocysteine + cobalt-precorrin-7 <=> S-adenosyl-L-methionine + cobalt-precorrin-6B | intracellular | 2.1.1.- | MetaCyc_GI46_2403_MONOMER | -
MNXR1262_i | H(+) + cobalt-precorrin-6A + NADPH <=> cobalt-precorrin-6B + NADP(+) | intracellular | - | MetaCyc_GI46_2408_MONOMER | -
MNXR23864_i | H(+) + NADPH + a 3-oxo-hexanoyl-[acp] <=> an (R)-3-hydroxyhexanoyl-[acp] + NADP(+) | intracellular | 1.1.1.100 | - | -
MNXR23865_i | H2O + a trans hex-2-enoyl-[acp] <=> an (R)-3-hydroxyhexanoyl-[acp] | intracellular | 4.2.1.59 | - | -
MNXR64086_i | H(+) + a cis-delta17-3-oxo-C36:1-[acp] + NADPH <=> a cis-delta17-3-hydroxyC36:1-[acp] + NADP(+) | intracellular | 1.1.1.100 | - | -
MNXR62733_i | H(+) + NADPH + 3-oxo-eicosatrienoyl-CoA <=> NADP(+) + 3-hydroxy-eicosatrienoyl-CoA | intracellular | 1.1.1.100 | MetaCyc_GI46_724_MONOMER or MetaCyc_GI46_2157_MONOMER | -
MNXR23861_i | H(+) + NADPH + an acetoacetyl-[acp] <=> NADP(+) + a (R)-3-hydroxybutanoyl-[acp] | intracellular | 1.1.1.100 | MetaCyc_GI46_724_MONOMER or MetaCyc_GI46_2157_MONOMER | -
MNXR20006_i | H2O + a crotonyl-[acp] <=> a (R)-3-hydroxybutanoyl-[acp] | intracellular | 4.2.1.59 | - | -
MNXR62989_i | H(+) + NADPH + 3-oxo-docosapentaenoyl-CoA <=> NADP(+) + 3-hydroxy-docosapentaenoyl-CoA | intracellular | 1.1.1.100 | MetaCyc_GI46_724_MONOMER or MetaCyc_GI46_2157_MONOMER | -
MNXR2261_i: reduced-riboflavin:NADP+ oxidoreductase | 2 H(+) + riboflavin + NADPH <=> H(+) + reduced riboflavin + NADP(+) | intracellular | 1.5.1.30, 1.5.1.41 | MetaCyc_GI46_1984_MONOMER or MetaCyc_GI46_3093_MONOMER | -
MNXR8543_i: Octadecanal alkane-lyase | H2O + heptadecane + formate + 2 NADP(+) <=> H(+) + octadecanal + dioxygen + 2 NADPH | intracellular | 4.1.99.5 | - | -
MNXR62898_i | H2O + octadecanal <=> H(+) + heptadecane + formate | intracellular | 4.1.99.- | - | -
MNXR22734_i | ADP + an N10-formyl-tetrahydrofolate + phosphate <=> a tetrahydrofolate-glutamate + ATP + formate | intracellular | 6.3.4.3 | MetaCyc_GI46_1297_MONOMER | -
MNXR2552_i: glycinamide ribonucleotide transformylase | H(+) + N(2)-formyl-N(1)-(5-phospho-D-ribosyl)glycinamide(2-) + ADP + phosphate <=> ATP + formate + N(1)-(5-phospho-D-ribosyl)glycinamide(1-) | intracellular | 2.1.2.- | MetaCyc_GI46_3120_MONOMER | -
MNXR7342_i: Formyl-L-methionyl peptide amidohydrolase | H2O + formyl-L-methionyl peptide <=> H(+) + formate + methionyl peptide | intracellular | 3.5.1.88 | MetaCyc_GI46_2124_MONOMER | -
MNXR2834_i: GTP 7,8-8,9-dihydrolase | H2O + GTP <=> H(+) + formate + 7,8-dihydroneopterin 3'-triphosphate(4-) | intracellular | 3.5.4.16 | MetaCyc_GI46_2571_MONOMER | -
MNXR57340_i: formate:acceptor oxidoreductase | H(+) + formate + an oxidized electron acceptor <=> CO(2) + AH2 | intracellular | 1.1.99.33 | MetaCyc_GI46_1737_MONOMER or MetaCyc_GI46_2800_MONOMER | -
MNXR62000_i | pyruvate + AH2 <=> (S)-lactate + an oxidized electron acceptor | intracellular | - | MetaCyc_GI46_2771_MONOMER | -
MNXR62055_i | H2O + 3-demethylubiquinol-8 + an oxidized electron acceptor <=> 5-methoxy-2-methyl-3-octaprenylhydroquinone + AH2 + dioxygen | intracellular | 1.14.-.- | - | -
MNXR36762_i | H(+) + 5-methoxy-2-methyl-3-octaprenylhydroquinone + S-adenosyl-L-homocysteine <=> S-adenosyl-L-methionine + 6-methoxy-2-octaprenylhydroquinone | intracellular | 2.1.1.201 | MetaCyc_GI46_1936_MONOMER | -
MNXR36761_i | H2O + NADP(+) + 6-methoxy-2-octaprenylhydroquinone <=> H(+) + 2-methoxy-6-(all-trans-octaprenyl)phenol + dioxygen + NADPH | intracellular | 1.14.13.- | - | -
MNXR22261_i | H(+) + 2-iminoacetate + hydrogen peroxide <=> glycine + dioxygen | intracellular | 1.4.3.19 | - | -
MNXR20389_i | glycine + a [glycine-cleavage complex H protein] N6-lipoyl-L-lysine <=> a [glycine-cleavage complex H protein] N6-aminomethyldihydrolipoyl-L-lysine + CO(2) | intracellular | 1.4.4.2 | - | -
MNXR20390_i | a [glycine-cleavage complex H protein] N6-aminomethyldihydrolipoyl-L-lysine + (6S)-5,6,7,8-tetrahydrofolate <=> a [glycine-cleavage complex H protein] N6-dihydrolipoyl-L-lysine + NH4(+) + (6R)-5,10-methylenetetrahydrofolate | intracellular | 2.1.2.10 | - | -
MNXR23378_i | H(+) + NADH(2-) + a [glycine-cleavage complex H protein] N6-lipoyl-L-lysine <=> a [glycine-cleavage complex H protein] N6-dihydrolipoyl-L-lysine + NAD(+) | intracellular | 1.8.1.4 | - | -
MNXR21331_i | H(+) + NADH(2-) + 4-hydroxybenzoyl-acetyl-CoA <=> 3-(4-hydroxyphenyl)-3-hydroxy-propionyl-CoA + NAD(+) | intracellular | 1.1.1.35 | MetaCyc_GI46_73_MONOMER or MetaCyc_GI46_1074_MONOMER | -
MNXR62629_i | H(+) + NADH(2-) + 3-oxohexanoyl-CoA <=> (S)-3-hydroxyhexanoyl-CoA + NAD(+) | intracellular | 1.1.1.35 | MetaCyc_GI46_73_MONOMER | -
MNXR62610_i | H(+) + NADH(2-) + 3-oxodecanoyl-CoA <=> (S)-3-hydroxydecanoyl-CoA + NAD(+) | intracellular | 1.1.1.35 | MetaCyc_GI46_73_MONOMER | -
MNXR62429_i | H(+) + NADH(2-) + acetoacetyl-CoA <=> (S)-3-hydroxybutanoyl-CoA(4-) + NAD(+) | intracellular | 1.1.1.35 | MetaCyc_GI46_73_MONOMER | -
MNXR61626_i | H(+) + NADPH + acetoacetyl-CoA <=> (S)-3-hydroxybutanoyl-CoA(4-) + NADP(+) | intracellular | 1.1.1.157 | MetaCyc_GI46_1074_MONOMER | -
MNXR62451_i | H(+) + NADPH + a stearoyl-[acp] <=> octadecanal + NADP(+) + holo-[acyl-carrier protein] | intracellular | 1.2.1.80 | - | -
MNXR37668_i | ATP + octanoate + holo-[acyl-carrier protein] <=> diphosphate(3-) + AMP + an octanoyl-[acp] | intracellular | 6.2.1.20 | MetaCyc_GI46_2802_MONOMER | -
MNXR37882_i | CO(2) + a 3-oxo-decanoyl-[acp] + holo-[acyl-carrier protein] <=> an octanoyl-[acp] + a malonyl-[acp] | intracellular | 2.3.1.41 | - | -
MNXR23950_i | H(+) + NADH(2-) + a trans oct-2-enoyl-[acp] <=> an octanoyl-[acp] + NAD(+) | intracellular | 1.3.1.9 | - | -
RXN-13854 | NH4(+) + 2 H2O + 3 NAD(+) <=> nitrite + 3 NADH(2-) + 4 H(+) | intracellular | - | MetaCyc_GI46_356_MONOMER | -
MNXR9077_i: acetyl-CoA:acetoin O-acetyltransferase | H(+) + NADH(2-) + acetyl-CoA(4-) + acetaldehyde <=> CoA + acetoin + NAD(+) | intracellular | 2.3.1.190 | - | -
MNXR583_i | H(+) + NADH(2-) + 2-oxoglutarate <=> (R)-2-hydroxyglutarate + NAD(+) | intracellular | 1.1.1.- | - | -
MNXR58194_i | 3 H(+) + acetate + 2-Hydroxyglutaryl-CoA <=> 4 H(+) + acetyl-CoA(4-) + (R)-2-hydroxyglutarate | intracellular | 2.8.3.12 | - | -
MNXR22346_i | H2O + 3-[(3aS,4S,5R,7aS)-5-hydroxy-7a-methyl-1-oxo-octahydro-1H-inden-4-yl]-3-oxopropanoyl-CoA <=> H(+) + 3-[(3aS,4S,5R,7aS)-5-hydroxy-7a-methyl-1-oxo-octahydro-1H-indene-4-carboxylate + acetyl-CoA(4-) | intracellular | 3.1.2.- | - | -
MNXR61995_i | CoA + 3-oxo-fatty acyl-CoA(4-) <=> acetyl-CoA(4-) + a 2,3,4-saturated fatty acyl CoA | intracellular | 2.3.1.16 | MetaCyc_GI46_72_MONOMER | -
MNXR61858_i | diphosphate(3-) + AMP + a 2,3,4-saturated fatty acyl CoA <=> CoA + ATP + a 2,3,4-saturated fatty acid | intracellular | 6.2.1.3 | MetaCyc_GI46_75_MONOMER or MetaCyc_GI46_586_MONOMER | -
MNXR62028_i | CoA + 2-methylacetoacetyl-CoA(4-) <=> acetyl-CoA(4-) + propanoyl-CoA | intracellular | 2.3.1.9 | MetaCyc_GI46_72_MONOMER or MetaCyc_GI46_1073_MONOMER | -
MNXR61491_i | pyruvate + (S)-methylmalonyl-CoA <=> oxaloacetate + propanoyl-CoA | intracellular | 2.1.3.1 | MetaCyc_GI46_405_MONOMER | -
MNXR63861_i | propionate + succinyl-CoA <=> succinate(2-) + propanoyl-CoA | intracellular | 2.8.3.- | MetaCyc_GI46_438_MONOMER | -
MNXR62625_i | CoA + β-ketovaleryl-CoA <=> acetyl-CoA(4-) + propanoyl-CoA | intracellular | 2.3.1.9 | MetaCyc_GI46_72_MONOMER or MetaCyc_GI46_1073_MONOMER | -
MNXR61479_i | CO(2) + reduced ferredoxin + propanoyl-CoA <=> CoA + 2-oxobutanoate + oxidized ferredoxin | intracellular | 1.2.7.2 | MetaCyc_GI46_301_MONOMER or MetaCyc_GI46_302_MONOMER or MetaCyc_GI46_425_MONOMER or MetaCyc_GI46_1164_MONOMER or MetaCyc_GI46_1166_MONOMER or MetaCyc_GI46_1167_MONOMER or MetaCyc_GI46_1459_MONOMER or MetaCyc_GI46_1460_MONOMER or MetaCyc_GI46_2778_MONOMER | -
MNXR2293_i: Ferredoxin:NADP+ oxidoreductase | H(+) + 2 reduced ferredoxin + NADP(+) <=> 2 oxidized ferredoxin + NADPH | intracellular | 1.18.1.2 | MetaCyc_GI46_494_MONOMER | -
MNXR61180_i: plastocyanin:ferredoxin oxidoreductase (light-dependent) | reduced ferredoxin + an oxidized plastocyanin <=> oxidized ferredoxin + hnu + a reduced plastocyanin | intracellular | 1.97.1.12 | - | -
MNXR26753_i | 2 plastoquinol-9 + dioxygen <=> 2 plastoquinone-9 + 2 H2O + 4 hnu | intracellular | 1.10.3.9 | - | -
MNXR60778_i: Plastoquinol:oxidized-plastocyanin oxidoreductase | 2 H(+) + plastoquinol-9 + 2 an oxidized plastocyanin <=> 4 H(+) + plastoquinone-9 + 2 a reduced plastocyanin | intracellular | 1.10.9.1, 1.10.99.1 | - | -
MNXR22015_i | plastoquinol-9 + 9,9',15-tri-cis-zeta-carotene <=> plastoquinone-9 + 15,9'-di-cis-phytofluene | intracellular | 1.3.5.5 | MetaCyc_GI46_975_MONOMER | -
MNXR22014_i | plastoquinol-9 + 15,9'-di-cis-phytofluene <=> plastoquinone-9 + 15-cis-phytoene | intracellular | 1.3.5.5 | MetaCyc_GI46_975_MONOMER | -
MNXR21412_i | 2 plastoquinol-9 + 9,9',15-tri-cis-zeta-carotene <=> 2 plastoquinone-9 + 15-cis-phytoene | intracellular | 1.3.5.5 | MetaCyc_GI46_975_MONOMER | -
MNXR62077_i | diphosphate(3-) + AMP + propanoyl-CoA <=> CoA + ATP + propionate | intracellular | 6.2.1.17 | MetaCyc_GI46_1018_MONOMER | -
MNXR61851_i | CoA + acetoacetyl-CoA <=> 2 acetyl-CoA(4-) | intracellular | 2.3.1.9 | MetaCyc_GI46_72_MONOMER or MetaCyc_GI46_1073_MONOMER | -
MNXR61853_i | CoA + a [methyl-Co(III) corrinoid Fe-S protein] + carbon monoxide <=> acetyl-CoA(4-) + a [Co(I) corrinoid Fe-S protein] | intracellular | 2.3.1.169 | MetaCyc_GI46_1018_MONOMER | -
MNXR20546_i | 5-methyltetrahydrofolate(2-) + a [Co(I) corrinoid Fe-S protein] <=> (6S)-5,6,7,8-tetrahydrofolate + a [methyl-Co(III) corrinoid Fe-S protein] | intracellular | 2.1.1.258 | MetaCyc_GI46_1713_MONOMER | -
MNXR62026_i | (6S)-5,6,7,8-tetrahydrofolate + N-formylmethionyl-tRNA(fMet) <=> 10-formyltetrahydrofolate(2-) + L-methionyl-tRNA(fMet) | intracellular | 2.1.2.9 | MetaCyc_GI46_2125_MONOMER | -
MNXR18591_i: R09093 | (6R)-5,10-methylenetetrahydrofolate + H2O <=> formaldehyde + (6S)-5,6,7,8-tetrahydrofolate | intracellular | - | - | -
MNXR8812_i: acetyl-CoA:phosphinothricin N-acetyltransferase | H(+) + CoA + N-acetylphosphinatothricinate(2-) <=> acetyl-CoA(4-) + phosphinothricin(1-) | intracellular | 2.3.1.183 | MetaCyc_GI46_91_MONOMER | -
MNXR63875_i | a biotinylated [BCCP dimer] + malonyl-CoA <=> a carboxylated-biotinylated [BCCP dimer] + acetyl-CoA(4-) | intracellular | 6.4.1.2 | - | -
MNXR64188_i | H(+) + CoA + succinate(2-) + GTP <=> GDP(2-) + phosphate + succinyl-CoA | intracellular | 6.2.1.4 | MetaCyc_GI46_408_MONOMER or MetaCyc_GI46_409_MONOMER | -
MNXR62033_i | (R)-methylmalonyl-CoA <=> succinyl-CoA | intracellular | 5.4.99.2 | MetaCyc_GI46_1070_MONOMER | -
MNXR55661_i: Itaconate:CoA ligase (GDP-forming) | H(+) + CoA + itaconate(2-) + GTP <=> itaconyl-CoA(5-) + GDP(2-) + phosphate | intracellular | 6.2.1.4 | MetaCyc_GI46_408_MONOMER or MetaCyc_GI46_409_MONOMER | -
RXN-14063 | adenosylcobinamide + GTP <=> adenosylcobinamide phosphate(1-) + GDP(2-) + H(+) | intracellular | - | MetaCyc_GI46_2412_MONOMER | -
MNXR61609_i | H(+) + a purine diphosphate + adenosylcobinamide phosphate(1-) <=> a purine triphosphate + adenosylcobinamide | intracellular | 2.7.1.156 | MetaCyc_GI46_2412_MONOMER | -
MNXR55552_i | H(+) + guanosine 3',5'-bis(diphosphate) + AMP <=> ATP + GDP(2-) | intracellular | 2.7.6.5 | MetaCyc_GI46_1835_MONOMER | -
MNXR63988_i | H2O + dGDP + an oxidized NrdH glutaredoxin-like protein <=> GDP(2-) + a reduced NrdH glutaredoxin-like protein | intracellular | 1.17.4.- | - | -
MNXR63987_i | H2O + dADP + an oxidized NrdH glutaredoxin-like protein <=> ADP + a reduced NrdH glutaredoxin-like protein | intracellular | 1.17.4.- | - | -
MNXR63986_i | UDP + a reduced NrdH glutaredoxin-like protein <=> H2O + dUDP + an oxidized NrdH glutaredoxin-like protein | intracellular | 1.17.4.- | - | -
MNXR62119_i | CDP + an oxidized NrdH glutaredoxin-like protein <=> H2O + dCDP + a reduced NrdH glutaredoxin-like protein | intracellular | 1.17.4.- | - | -
MNXR55084_i | H(+) + succinate(2-) + Iminoaspartate <=> L-aspartate(1-) + fumarate(2-) | intracellular | 1.4.3.-, 1.4.3.16 | MetaCyc_GI46_1304_MONOMER | -
MNXR20784_i | H(+) + canavaninosuccinate + diphosphate(3-) + AMP <=> O-ureidohomoserine + ATP + L-aspartate(1-) | intracellular | 6.3.4.5 | MetaCyc_GI46_1431_MONOMER | -
MNXR23556_i | carbamoyl phosphate(2-) + L-canaline <=> O-ureidohomoserine + phosphate | intracellular | 2.1.3.- | MetaCyc_GI46_1430_MONOMER or MetaCyc_GI46_2659_MONOMER | -
MNXR22505_i | L-canavanine + fumarate(2-) <=> canavaninosuccinate | intracellular | 4.3.2.1 | MetaCyc_GI46_1453_MONOMER | -
MNXR62608_i | CO(2) + phosphoenolpyruvate + IDP <=> ITP(3-) + oxaloacetate | intracellular | 4.1.1.32 | MetaCyc_GI46_2788_MONOMER | -
MNXR37177_i | a quinone + (S)-malate <=> a quinol + oxaloacetate | intracellular | 1.1.5.4 | MetaCyc_GI46_1465_MONOMER | -
MNXR20330_i | H(+) + NADH(2-) + a trans-2-enoyl-[acyl-carrier protein] <=> a 2,3,4-saturated fatty acyl-[acp] + NAD(+) | intracellular | 1.3.1.9 | - | -
MNXR20331_i | H(+) + a trans-2-enoyl-[acyl-carrier protein] + NADPH <=> NADP(+) + a 2,3,4-saturated fatty acyl-[acp] | intracellular | 1.3.1.10 | - | -
MNXR62701_i | H(+) + NADPH + selenodiglutathione(2-) <=> H(+) + NADP(+) + glutathione + glutathioselenol(1-) | intracellular | - | - | -
MNXR62703_i | H(+) + NADPH + glutathioselenol(1-) <=> NADP(+) + glutathione + hydrogen selenide | intracellular | - | - | -